Membrane Metabolism in Clostridium saccharobutylicum
Subsystem of Clostridium saccharobutylicum (jmcamza/biotech-strains-gems), a genome-scale metabolic model of Clostridium saccharobutylicum. It holds 3 reactions and 1 gene.
The model file names no subsystems; reactions are grouped by the subsystem or pathway that their identifiers have in BiGG, VMH, KEGG or MetaCyc, so a group may be only a fragment of its pathway.

1. FACOALPREPH
   ATP + CoA + Phthiocerol precursor => AMP + Diphosphate + Phthiocerol precursor bound coenzyme A  (cytosol)

2. PREPTTA
   Acyl carrier protein + Phthiocerol precursor bound coenzyme A <=> CoA + Phthiocerol precursor bound ACP  (cytosol)

3. PREPHACPH
   H2O + Phthiocerol precursor bound ACP => Acyl carrier protein + H+ + Phthiocerol precursor  (cytosol)
   Genes: WP_022745218.1